2-deoxy-D-ribose degradation II in an organism or community that the file does not name
Subsystem of ecoli_k12 (kshitijtandon/fisabio-gapseq-workshop), a genome-scale metabolic model of an organism or community that the file does not name. It holds 3 reactions and 7 genes.

1. Acetyl-CoA:acetyl-CoA C-acetyltransferase, EC 2.3.1.16, 2.3.1.9
   2 Acetyl-CoA <-> CoA + Acetoacetyl-CoA  (cytosol)
   Genes: NP_415915.1 or NP_416728.1 or NP_416844.1 or NP_417321.2 or YP_026272.1

2. butanoyl-CoA:acetyl-CoA C-butanoyltransferase, EC 2.3.1.16, 2.3.1.9
   Acetyl-CoA + Butyryl-CoA <-> CoA + 3-Oxohexanoyl-CoA  (cytosol)
   Genes: NP_415915.1 or NP_416728.1 or NP_416844.1 or NP_417321.2 or YP_026272.1

3. ATP:(R)-glycerate 2-phosphotransferase, EC 2.7.1.165
   ATP + Glycerate -> H+ + ADP + 2-Phospho-D-glycerate  (cytosol)
   Genes: NP_415047.1 or NP_417593.4